Fatty acid synthesis in Mus musculus (part 4 of 8)
Subsystem of Mus musculus (SchroederLabWSU/ecMMU1868-TPS), a genome-scale metabolic model of Mus musculus. It holds 1091 reactions and 60 genes.

593. Very-Long-Chain 3-Oxoacyl Coenzyme A Synthase
   (11Z,14Z)-Icosadienoyl Coenzyme A + H+ + Malonyl Coenzyme A + 0.533462 prot_D3Z136 -> 3-Oxodocasa-Cis,Cis-13,16-Dienoyl Coenzyme A + CO2 + CoA  (cytoplasm)
   Genes: Elovl5

594. Very-Long-Chain 3-Oxoacyl Coenzyme A Reductase
   3-Oxodocasa-Cis,Cis-13,16-Dienoyl Coenzyme A + H+ + NADPH + 0.767342 prot_O70503 -> (3S)-Hydroxy-Docasa-Cis,Cis-13,16-Dienoyl Coenzyme A + NADP+  (cytoplasm)
   Genes: Hsd17b12

595. Very-Long-Chain (3R)-3-Hydroxyacyl Coenzyme A Dehydratase
   (3S)-Hydroxy-Docasa-Cis,Cis-13,16-Dienoyl Coenzyme A + 1.27456e-05 prot_Q8K2C9 -> Trans,Cis,Cis-2,13,16-Docasatrienoyl Coenzyme A + H2O  (cytoplasm)
   Genes: Hacd3

596. Very-Long-Chain Enoyl Coenzyme A Reductase
   Trans,Cis,Cis-2,13,16-Docasatrienoyl Coenzyme A + H+ + NADPH + 196.451 prot_Q14C44 -> 13Z,16Z-Docosadienoyl Coenzyme A + NADP+  (cytoplasm)
   Genes: Tecr

597. Very-Long-Chain Enoyl Coenzyme A Reductase
   Trans,Cis,Cis-2,13,16-Docasatrienoyl Coenzyme A + H+ + NADPH + 17.0749 prot_F6V7S2 -> 13Z,16Z-Docosadienoyl Coenzyme A + NADP+  (cytoplasm)
   Genes: Tecrl

598. Very-Long-Chain (3R)-3-Hydroxyacyl Coenzyme A Dehydratase
   (3S)-Hydroxy-Docasa-Cis,Cis-13,16-Dienoyl Coenzyme A + 3.35934e-06 prot_Q9CQJ1 -> Trans,Cis,Cis-2,13,16-Docasatrienoyl Coenzyme A + H2O  (cytoplasm)
   Genes: Higd2a

599. Very-Long-Chain (3R)-3-Hydroxyacyl Coenzyme A Dehydratase
   (3S)-Hydroxy-Docasa-Cis,Cis-13,16-Dienoyl Coenzyme A + 5.52187e-06 prot_A2AQ81 -> Trans,Cis,Cis-2,13,16-Docasatrienoyl Coenzyme A + H2O  (cytoplasm)
   Genes: Hacd1

600. Very-Long-Chain (3R)-3-Hydroxyacyl Coenzyme A Dehydratase
   (3S)-Hydroxy-Docasa-Cis,Cis-13,16-Dienoyl Coenzyme A + 8.04817e-06 prot_A2AKM2 -> Trans,Cis,Cis-2,13,16-Docasatrienoyl Coenzyme A + H2O  (cytoplasm)
   Genes: Hacd4

601. Very-Long-Chain (3R)-3-Hydroxyacyl Coenzyme A Dehydratase
   (3S)-Hydroxy-Docasa-Cis,Cis-13,16-Dienoyl Coenzyme A + 8.39303e-06 prot_Q9D3B1 -> Trans,Cis,Cis-2,13,16-Docasatrienoyl Coenzyme A + H2O  (cytoplasm)
   Genes: Hacd2

602. Very-Long-Chain 3-Oxoacyl Coenzyme A Synthase
   (11Z,14Z)-Icosadienoyl Coenzyme A + H+ + Malonyl Coenzyme A + 0.330225 prot_Q4V9V3 -> 3-Oxodocasa-Cis,Cis-13,16-Dienoyl Coenzyme A + CO2 + CoA  (cytoplasm)
   Genes: Elovl1

603. Very-Long-Chain 3-Oxoacyl Coenzyme A Synthase
   (11Z,14Z)-Icosadienoyl Coenzyme A + H+ + Malonyl Coenzyme A + 5.88914 prot_V9GXI2 -> 3-Oxodocasa-Cis,Cis-13,16-Dienoyl Coenzyme A + CO2 + CoA  (cytoplasm)
   Genes: Elovl4

604. Very-Long-Chain 3-Oxoacyl Coenzyme A Synthase
   (11Z,14Z)-Icosadienoyl Coenzyme A + H+ + Malonyl Coenzyme A + 1.28388 prot_A0A498WFQ4 -> 3-Oxodocasa-Cis,Cis-13,16-Dienoyl Coenzyme A + CO2 + CoA  (cytoplasm)
   Genes: Elovl3

605. Very-Long-Chain 3-Oxoacyl Coenzyme A Synthase
   (11Z,14Z)-Icosadienoyl Coenzyme A + H+ + Malonyl Coenzyme A + 49.8912 prot_Q9D2Y9 -> 3-Oxodocasa-Cis,Cis-13,16-Dienoyl Coenzyme A + CO2 + CoA  (cytoplasm)
   Genes: Elovl7

606. Very-Long-Chain 3-Oxoacyl Coenzyme A Synthase
   (11Z,14Z)-Icosadienoyl Coenzyme A + H+ + Malonyl Coenzyme A + 126.465 prot_A0A0G2JGX5 -> 3-Oxodocasa-Cis,Cis-13,16-Dienoyl Coenzyme A + CO2 + CoA  (cytoplasm)
   Genes: Elovl6

607. Very-Long-Chain 3-Oxoacyl Coenzyme A Synthase
   (11Z,14Z)-Icosadienoyl Coenzyme A + H+ + Malonyl Coenzyme A + 1.59537 prot_A0A0R4J1P7 -> 3-Oxodocasa-Cis,Cis-13,16-Dienoyl Coenzyme A + CO2 + CoA  (cytoplasm)
   Genes: Elovl2

608. Long-Chain-Fatty-Acid Coenzyme A Ligase
   11Z,14Z-Eicosadienoic Acid + ATP + CoA + 386.645 prot_D3YZ56 -> (11Z,14Z)-Icosadienoyl Coenzyme A + AMP + Diphosphate  (cytoplasm)
   Genes: Acsbg1

609. Long-Chain-Fatty-Acid Coenzyme A Ligase
   11Z,14Z-Eicosadienoic Acid + ATP + CoA + 8.35428 prot_D3Z4I4 -> (11Z,14Z)-Icosadienoyl Coenzyme A + AMP + Diphosphate  (cytoplasm)
   Genes: Acsl3

610. Long-Chain-Fatty-Acid Coenzyme A Ligase
   11Z,14Z-Eicosadienoic Acid + ATP + CoA + 12.6527 prot_Q2XU92 -> (11Z,14Z)-Icosadienoyl Coenzyme A + AMP + Diphosphate  (cytoplasm)
   Genes: Acsbg2

611. Long-Chain-Fatty-Acid Coenzyme A Ligase
   11Z,14Z-Eicosadienoic Acid + ATP + CoA + 4.91815 prot_O35488 -> (11Z,14Z)-Icosadienoyl Coenzyme A + AMP + Diphosphate  (cytoplasm)
   Genes: Slc27a2

612. Long-Chain-Fatty-Acid Coenzyme A Ligase
   11Z,14Z-Eicosadienoic Acid + ATP + CoA + 0.00151309 prot_A0A1B0GRS8 -> (11Z,14Z)-Icosadienoyl Coenzyme A + AMP + Diphosphate  (cytoplasm)
   Genes: Acsl1

613. Long-Chain-Fatty-Acid Coenzyme A Ligase
   11Z,14Z-Eicosadienoic Acid + ATP + CoA + 7.79673 prot_B1ARG5 -> (11Z,14Z)-Icosadienoyl Coenzyme A + AMP + Diphosphate  (cytoplasm)
   Genes: Acsl6

614. Long-Chain-Fatty-Acid Coenzyme A Ligase
   11Z,14Z-Eicosadienoic Acid + ATP + CoA + 2457.99 prot_A0A286YCF3 -> (11Z,14Z)-Icosadienoyl Coenzyme A + AMP + Diphosphate  (cytoplasm)
   Genes: Acsl5

615. Long-Chain-Fatty-Acid Coenzyme A Ligase
   13Z,16Z-Docosadienoic Acid + ATP + CoA + 1.50764 prot_Q9QUJ7 -> 13Z,16Z-Docosadienoyl Coenzyme A + AMP + Diphosphate  (cytoplasm)
   Genes: Acsl4

616. Long-Chain-Fatty-Acid Coenzyme A Ligase
   13Z,16Z-Docosadienoic Acid + ATP + CoA + 386.645 prot_D3YZ56 -> 13Z,16Z-Docosadienoyl Coenzyme A + AMP + Diphosphate  (cytoplasm)
   Genes: Acsbg1

617. Long-Chain-Fatty-Acid Coenzyme A Ligase
   13Z,16Z-Docosadienoic Acid + ATP + CoA + 9.04839 prot_D3Z4I4 -> 13Z,16Z-Docosadienoyl Coenzyme A + AMP + Diphosphate  (cytoplasm)
   Genes: Acsl3

618. Long-Chain-Fatty-Acid Coenzyme A Ligase
   13Z,16Z-Docosadienoic Acid + ATP + CoA + 12.344 prot_Q2XU92 -> 13Z,16Z-Docosadienoyl Coenzyme A + AMP + Diphosphate  (cytoplasm)
   Genes: Acsbg2

619. Long-Chain-Fatty-Acid Coenzyme A Ligase
   13Z,16Z-Docosadienoic Acid + ATP + CoA + 5.04031 prot_O35488 -> 13Z,16Z-Docosadienoyl Coenzyme A + AMP + Diphosphate  (cytoplasm)
   Genes: Slc27a2

620. Long-Chain-Fatty-Acid Coenzyme A Ligase
   13Z,16Z-Docosadienoic Acid + ATP + CoA + 0.00151309 prot_A0A1B0GRS8 -> 13Z,16Z-Docosadienoyl Coenzyme A + AMP + Diphosphate  (cytoplasm)
   Genes: Acsl1

621. Long-Chain-Fatty-Acid Coenzyme A Ligase
   13Z,16Z-Docosadienoic Acid + ATP + CoA + 9.34967 prot_B1ARG5 -> 13Z,16Z-Docosadienoyl Coenzyme A + AMP + Diphosphate  (cytoplasm)
   Genes: Acsl6

622. Long-Chain-Fatty-Acid Coenzyme A Ligase
   13Z,16Z-Docosadienoic Acid + ATP + CoA + 2457.99 prot_A0A286YCF3 -> 13Z,16Z-Docosadienoyl Coenzyme A + AMP + Diphosphate  (cytoplasm)
   Genes: Acsl5

623. Long-Chain-Fatty-Acid Coenzyme A Ligase
   10Z,13Z,16Z-Docosatriynoic Acid + ATP + CoA + 1.50764 prot_Q9QUJ7 -> 10Z,13Z,16Z-Docosatrienoyl Coenzyme A + AMP + Diphosphate  (cytoplasm)
   Genes: Acsl4

624. Long-Chain-Fatty-Acid Coenzyme A Ligase
   10Z,13Z,16Z-Docosatriynoic Acid + ATP + CoA + 386.645 prot_D3YZ56 -> 10Z,13Z,16Z-Docosatrienoyl Coenzyme A + AMP + Diphosphate  (cytoplasm)
   Genes: Acsbg1

625. Long-Chain-Fatty-Acid Coenzyme A Ligase
   10Z,13Z,16Z-Docosatriynoic Acid + ATP + CoA + 14.3669 prot_D3Z4I4 -> 10Z,13Z,16Z-Docosatrienoyl Coenzyme A + AMP + Diphosphate  (cytoplasm)
   Genes: Acsl3

626. Long-Chain-Fatty-Acid Coenzyme A Ligase
   10Z,13Z,16Z-Docosatriynoic Acid + ATP + CoA + 18.044 prot_Q2XU92 -> 10Z,13Z,16Z-Docosatrienoyl Coenzyme A + AMP + Diphosphate  (cytoplasm)
   Genes: Acsbg2

627. Long-Chain-Fatty-Acid Coenzyme A Ligase
   10Z,13Z,16Z-Docosatriynoic Acid + ATP + CoA + 5.5421 prot_O35488 -> 10Z,13Z,16Z-Docosatrienoyl Coenzyme A + AMP + Diphosphate  (cytoplasm)
   Genes: Slc27a2

628. Long-Chain-Fatty-Acid Coenzyme A Ligase
   10Z,13Z,16Z-Docosatriynoic Acid + ATP + CoA + 0.00151309 prot_A0A1B0GRS8 -> 10Z,13Z,16Z-Docosatrienoyl Coenzyme A + AMP + Diphosphate  (cytoplasm)
   Genes: Acsl1

629. Long-Chain-Fatty-Acid Coenzyme A Ligase
   10Z,13Z,16Z-Docosatriynoic Acid + ATP + CoA + 9.34967 prot_B1ARG5 -> 10Z,13Z,16Z-Docosatrienoyl Coenzyme A + AMP + Diphosphate  (cytoplasm)
   Genes: Acsl6

630. Long-Chain-Fatty-Acid Coenzyme A Ligase
   10Z,13Z,16Z-Docosatriynoic Acid + ATP + CoA + 2457.99 prot_A0A286YCF3 -> 10Z,13Z,16Z-Docosatrienoyl Coenzyme A + AMP + Diphosphate  (cytoplasm)
   Genes: Acsl5

631. Very-Long-Chain 3-Oxoacyl Coenzyme A Synthase
   H+ + Heptadecanoyl Coenzyme A + Malonyl Coenzyme A + 0.191526 prot_D3Z136 -> 3-Oxononadecanoyl Coenzyme A + CO2 + CoA  (cytoplasm)
   Genes: Elovl5

632. Very-Long-Chain 3-Oxoacyl Coenzyme A Reductase
   3-Oxononadecanoyl Coenzyme A + H+ + NADPH + 0.767342 prot_O70503 -> 3-Hydroxynonadecanoyl Coenzyme A + NADP+  (cytoplasm)
   Genes: Hsd17b12

633. Very-Long-Chain (3R)-3-Hydroxyacyl Coenzyme A Dehydratase
   3-Hydroxynonadecanoyl Coenzyme A + 1.27456e-05 prot_Q8K2C9 -> (2E)-Nonadecenoyl Coenzyme A + H2O  (cytoplasm)
   Genes: Hacd3

634. Very-Long-Chain Enoyl Coenzyme A Reductase
   (2E)-Nonadecenoyl Coenzyme A + H+ + NADPH + 196.451 prot_Q14C44 -> Nonadecanoyl Coenzyme A + NADP+  (cytoplasm)
   Genes: Tecr

635. Very-Long-Chain Enoyl Coenzyme A Reductase
   (2E)-Nonadecenoyl Coenzyme A + H+ + NADPH + 17.0749 prot_F6V7S2 -> Nonadecanoyl Coenzyme A + NADP+  (cytoplasm)
   Genes: Tecrl

636. Very-Long-Chain (3R)-3-Hydroxyacyl Coenzyme A Dehydratase
   3-Hydroxynonadecanoyl Coenzyme A + 3.35934e-06 prot_Q9CQJ1 -> (2E)-Nonadecenoyl Coenzyme A + H2O  (cytoplasm)
   Genes: Higd2a

637. Very-Long-Chain (3R)-3-Hydroxyacyl Coenzyme A Dehydratase
   3-Hydroxynonadecanoyl Coenzyme A + 5.52187e-06 prot_A2AQ81 -> (2E)-Nonadecenoyl Coenzyme A + H2O  (cytoplasm)
   Genes: Hacd1

638. Very-Long-Chain (3R)-3-Hydroxyacyl Coenzyme A Dehydratase
   3-Hydroxynonadecanoyl Coenzyme A + 8.04817e-06 prot_A2AKM2 -> (2E)-Nonadecenoyl Coenzyme A + H2O  (cytoplasm)
   Genes: Hacd4

639. Very-Long-Chain (3R)-3-Hydroxyacyl Coenzyme A Dehydratase
   3-Hydroxynonadecanoyl Coenzyme A + 8.39303e-06 prot_Q9D3B1 -> (2E)-Nonadecenoyl Coenzyme A + H2O  (cytoplasm)
   Genes: Hacd2

640. Very-Long-Chain 3-Oxoacyl Coenzyme A Synthase
   H+ + Heptadecanoyl Coenzyme A + Malonyl Coenzyme A + 0.330225 prot_Q4V9V3 -> 3-Oxononadecanoyl Coenzyme A + CO2 + CoA  (cytoplasm)
   Genes: Elovl1

641. Very-Long-Chain 3-Oxoacyl Coenzyme A Synthase
   H+ + Heptadecanoyl Coenzyme A + Malonyl Coenzyme A + 3.98932 prot_V9GXI2 -> 3-Oxononadecanoyl Coenzyme A + CO2 + CoA  (cytoplasm)
   Genes: Elovl4

642. Very-Long-Chain 3-Oxoacyl Coenzyme A Synthase
   H+ + Heptadecanoyl Coenzyme A + Malonyl Coenzyme A + 1.28388 prot_A0A498WFQ4 -> 3-Oxononadecanoyl Coenzyme A + CO2 + CoA  (cytoplasm)
   Genes: Elovl3

643. Very-Long-Chain 3-Oxoacyl Coenzyme A Synthase
   H+ + Heptadecanoyl Coenzyme A + Malonyl Coenzyme A + 24.4215 prot_Q9D2Y9 -> 3-Oxononadecanoyl Coenzyme A + CO2 + CoA  (cytoplasm)
   Genes: Elovl7

644. Very-Long-Chain 3-Oxoacyl Coenzyme A Synthase
   H+ + Heptadecanoyl Coenzyme A + Malonyl Coenzyme A + 57.8308 prot_A0A0G2JGX5 -> 3-Oxononadecanoyl Coenzyme A + CO2 + CoA  (cytoplasm)
   Genes: Elovl6

645. Very-Long-Chain 3-Oxoacyl Coenzyme A Synthase
   H+ + Heptadecanoyl Coenzyme A + Malonyl Coenzyme A + 0.643677 prot_A0A0R4J1P7 -> 3-Oxononadecanoyl Coenzyme A + CO2 + CoA  (cytoplasm)
   Genes: Elovl2

646. Stearoyl Coenzyme A 9-Desaturase
   H+ + Heptadecanoyl Coenzyme A + NADPH + Oxygen + 10428.4 prot_P13516 -> 10Z-Heptadecenoyl Coenzyme A + 2 H2O + NADP+  (cytoplasm)
   Genes: Scd1

647. Stearoyl Coenzyme A 9-Desaturase
   H+ + Heptadecanoyl Coenzyme A + NADPH + Oxygen -> 10Z-Heptadecenoyl Coenzyme A + 2 H2O + NADP+  (cytoplasm)
   Genes: Gm8091

648. Stearoyl Coenzyme A 9-Desaturase
   H+ + Heptadecanoyl Coenzyme A + NADPH + Oxygen + 10428.4 prot_P13516 -> 9Z-Heptadecenoyl Coenzyme A + 2 H2O + NADP+  (cytoplasm)
   Genes: Scd1

649. Stearoyl Coenzyme A 9-Desaturase
   H+ + Heptadecanoyl Coenzyme A + NADPH + Oxygen -> 9Z-Heptadecenoyl Coenzyme A + 2 H2O + NADP+  (cytoplasm)
   Genes: Gm8091

650. Linoleoyl Coenzyme A, Ferrocytochrome B5:Oxygen Oxidoreductase (6, 7 Cis-Dehydrogenating)
   H+ + Linoleic Coenzyme A + NADPH + Oxygen + 377.305 prot_F2WWK5 -> 2 H2O + Gamma-Linolenoyl Coenzyme A + NADP+  (cytoplasm)
   Genes: Fads2

651. Linoleoyl Coenzyme A, Ferrocytochrome B5:Oxygen Oxidoreductase (6, 7 Cis-Dehydrogenating)
   H+ + Linoleic Coenzyme A + NADPH + Oxygen + 0.340733 prot_A0A494BAD7 -> 2 H2O + Gamma-Linolenoyl Coenzyme A + NADP+  (cytoplasm)
   Genes: Fads1

652. Linoleoyl Coenzyme A, Ferrocytochrome B5:Oxygen Oxidoreductase (6, 7 Cis-Dehydrogenating)
   H+ + Linoleic Coenzyme A + NADPH + Oxygen + 8.27417 prot_Q3T9H9 -> 2 H2O + Gamma-Linolenoyl Coenzyme A + NADP+  (cytoplasm)
   Genes: Fads3

653. HMR 2374
   3-Oxo-Dihomo-Gama-Linolenoyl Coenzyme A + H+ + NADPH + 0.912804 prot_standard -> 3(S)-Hydroxy-Dihomo-Gama-Linolenoyl Coenzyme A + NADP+  (cytoplasm)

654. HMR 2376
   3(S)-Hydroxy-Dihomo-Gama-Linolenoyl Coenzyme A + 0.912804 prot_standard -> Trans-2-Cis,Cis,Cis-8,11,14-Eicosatetraenoyl Coenzyme A + H2O  (cytoplasm)

655. HMR 2391
   2E,7Z,10Z,13Z,16Z-Docosapentaenoyl Coenzyme A + H+ + NADPH + 0.912804 prot_standard -> Adrenoyl Coenzyme A + NADP+  (cytoplasm)

656. HMR 2403
   H+ + NADPH + Oxygen + 0.912804 prot_standard + (9Z,12Z,15Z,18Z)-Tetracosatetraenoyl Coenzyme A -> 2 H2O + NADP+ + Tetracosa-6,9,12,15,18-All-Cis-Pentaenoyl Coenzyme A  (cytoplasm)

657. HMR 2472
   H+ + Alpha-Linolenoyl Coenzyme A + NADPH + Oxygen + 377.305 prot_F2WWK5 -> 2 H2O + NADP+ + Stearidonoyl Coenzyme A  (cytoplasm)
   Genes: Fads2

658. HMR 2472
   H+ + Alpha-Linolenoyl Coenzyme A + NADPH + Oxygen + 0.340733 prot_A0A494BAD7 -> 2 H2O + NADP+ + Stearidonoyl Coenzyme A  (cytoplasm)
   Genes: Fads1

659. HMR 2472
   H+ + Alpha-Linolenoyl Coenzyme A + NADPH + Oxygen + 10.5786 prot_Q3T9H9 -> 2 H2O + NADP+ + Stearidonoyl Coenzyme A  (cytoplasm)
   Genes: Fads3

660. Very-Long-Chain 3-Oxoacyl Coenzyme A Synthase
   H+ + Alpha-Linolenoyl Coenzyme A + Malonyl Coenzyme A + 0.533462 prot_D3Z136 -> 3-Oxoeicosa-Cis,Cis,Cis-11,14,17-Trienoyl Coenzyme A + CO2 + CoA  (cytoplasm)
   Genes: Elovl5

661. Very-Long-Chain 3-Oxoacyl Coenzyme A Reductase
   3-Oxoeicosa-Cis,Cis,Cis-11,14,17-Trienoyl Coenzyme A + H+ + NADPH + 0.767342 prot_O70503 -> (3S)-Hydroxy-Eicosa-Cis,Cis,Cis-11,14,17-Trienoyl Coenzyme A + NADP+  (cytoplasm)
   Genes: Hsd17b12

662. Very-Long-Chain (3R)-3-Hydroxyacyl Coenzyme A Dehydratase
   (3S)-Hydroxy-Eicosa-Cis,Cis,Cis-11,14,17-Trienoyl Coenzyme A + 1.27456e-05 prot_Q8K2C9 -> Trans,Cis,Cis,Cis-2,11,14,17-Eicosatetraenoyl Coenzyme A + H2O  (cytoplasm)
   Genes: Hacd3

663. Very-Long-Chain Enoyl Coenzyme A Reductase
   Trans,Cis,Cis,Cis-2,11,14,17-Eicosatetraenoyl Coenzyme A + H+ + NADPH + 196.451 prot_Q14C44 -> 11Z,14Z,17Z-Eicosatrienoyl Coenzyme A + NADP+  (cytoplasm)
   Genes: Tecr

664. Very-Long-Chain Enoyl Coenzyme A Reductase
   Trans,Cis,Cis,Cis-2,11,14,17-Eicosatetraenoyl Coenzyme A + H+ + NADPH + 17.0749 prot_F6V7S2 -> 11Z,14Z,17Z-Eicosatrienoyl Coenzyme A + NADP+  (cytoplasm)
   Genes: Tecrl

665. Very-Long-Chain (3R)-3-Hydroxyacyl Coenzyme A Dehydratase
   (3S)-Hydroxy-Eicosa-Cis,Cis,Cis-11,14,17-Trienoyl Coenzyme A + 3.35934e-06 prot_Q9CQJ1 -> Trans,Cis,Cis,Cis-2,11,14,17-Eicosatetraenoyl Coenzyme A + H2O  (cytoplasm)
   Genes: Higd2a

666. Very-Long-Chain (3R)-3-Hydroxyacyl Coenzyme A Dehydratase
   (3S)-Hydroxy-Eicosa-Cis,Cis,Cis-11,14,17-Trienoyl Coenzyme A + 5.52187e-06 prot_A2AQ81 -> Trans,Cis,Cis,Cis-2,11,14,17-Eicosatetraenoyl Coenzyme A + H2O  (cytoplasm)
   Genes: Hacd1

667. Very-Long-Chain (3R)-3-Hydroxyacyl Coenzyme A Dehydratase
   (3S)-Hydroxy-Eicosa-Cis,Cis,Cis-11,14,17-Trienoyl Coenzyme A + 8.04817e-06 prot_A2AKM2 -> Trans,Cis,Cis,Cis-2,11,14,17-Eicosatetraenoyl Coenzyme A + H2O  (cytoplasm)
   Genes: Hacd4

668. Very-Long-Chain (3R)-3-Hydroxyacyl Coenzyme A Dehydratase
   (3S)-Hydroxy-Eicosa-Cis,Cis,Cis-11,14,17-Trienoyl Coenzyme A + 8.39303e-06 prot_Q9D3B1 -> Trans,Cis,Cis,Cis-2,11,14,17-Eicosatetraenoyl Coenzyme A + H2O  (cytoplasm)
   Genes: Hacd2

669. Very-Long-Chain 3-Oxoacyl Coenzyme A Synthase
   H+ + Alpha-Linolenoyl Coenzyme A + Malonyl Coenzyme A + 0.330225 prot_Q4V9V3 -> 3-Oxoeicosa-Cis,Cis,Cis-11,14,17-Trienoyl Coenzyme A + CO2 + CoA  (cytoplasm)
   Genes: Elovl1

670. Very-Long-Chain 3-Oxoacyl Coenzyme A Synthase
   H+ + Alpha-Linolenoyl Coenzyme A + Malonyl Coenzyme A + 5.88914 prot_V9GXI2 -> 3-Oxoeicosa-Cis,Cis,Cis-11,14,17-Trienoyl Coenzyme A + CO2 + CoA  (cytoplasm)
   Genes: Elovl4

671. Very-Long-Chain 3-Oxoacyl Coenzyme A Synthase
   H+ + Alpha-Linolenoyl Coenzyme A + Malonyl Coenzyme A + 1.28388 prot_A0A498WFQ4 -> 3-Oxoeicosa-Cis,Cis,Cis-11,14,17-Trienoyl Coenzyme A + CO2 + CoA  (cytoplasm)
   Genes: Elovl3

672. Very-Long-Chain 3-Oxoacyl Coenzyme A Synthase
   H+ + Alpha-Linolenoyl Coenzyme A + Malonyl Coenzyme A + 49.8912 prot_Q9D2Y9 -> 3-Oxoeicosa-Cis,Cis,Cis-11,14,17-Trienoyl Coenzyme A + CO2 + CoA  (cytoplasm)
   Genes: Elovl7

673. Very-Long-Chain 3-Oxoacyl Coenzyme A Synthase
   H+ + Alpha-Linolenoyl Coenzyme A + Malonyl Coenzyme A + 126.465 prot_A0A0G2JGX5 -> 3-Oxoeicosa-Cis,Cis,Cis-11,14,17-Trienoyl Coenzyme A + CO2 + CoA  (cytoplasm)
   Genes: Elovl6

674. Very-Long-Chain 3-Oxoacyl Coenzyme A Synthase
   H+ + Alpha-Linolenoyl Coenzyme A + Malonyl Coenzyme A + 1.59537 prot_A0A0R4J1P7 -> 3-Oxoeicosa-Cis,Cis,Cis-11,14,17-Trienoyl Coenzyme A + CO2 + CoA  (cytoplasm)
   Genes: Elovl2

675. Prostaglandin-Endoperoxide Synthase
   H+ + NADPH + 2 Oxygen + 0.00363418 prot_Q05769 + Timnodonic Acid C20:5, N-3 -> Prostaglandin H3 + H2O + NADP+  (cytoplasm)
   Genes: Ptgs2

676. Prostaglandin-Endoperoxide Synthase
   H+ + NADPH + 2 Oxygen + 0.0036357 prot_P22437 + Timnodonic Acid C20:5, N-3 -> Prostaglandin H3 + H2O + NADP+  (cytoplasm)
   Genes: Ptgs1

677. Prostaglandin-Endoperoxide Synthase
   H+ + NADPH + 2 Oxygen + 8.67019 prot_Q9D1E6 + Timnodonic Acid C20:5, N-3 -> Prostaglandin H3 + H2O + NADP+  (cytoplasm)
   Genes: Tbcb

678. Long-Chain-Fatty-Acid Coenzyme A Ligase
   ATP [endoplasmic_reticulum] + CoA [endoplasmic_reticulum] + Dodecanoic Acid [endoplasmic_reticulum] + 1.50764 prot_Q9QUJ7 [cytoplasm] -> AMP [endoplasmic_reticulum] + Lauroyl Coenzyme A [endoplasmic_reticulum] + Diphosphate [endoplasmic_reticulum]
   Genes: Acsl4

679. Long-Chain-Fatty-Acid Coenzyme A Ligase
   ATP [endoplasmic_reticulum] + CoA [endoplasmic_reticulum] + Dodecanoic Acid [endoplasmic_reticulum] + 386.645 prot_D3YZ56 [cytoplasm] -> AMP [endoplasmic_reticulum] + Lauroyl Coenzyme A [endoplasmic_reticulum] + Diphosphate [endoplasmic_reticulum]
   Genes: Acsbg1

680. Long-Chain-Fatty-Acid Coenzyme A Ligase
   ATP [endoplasmic_reticulum] + CoA [endoplasmic_reticulum] + Dodecanoic Acid [endoplasmic_reticulum] + 14.3669 prot_D3Z4I4 [cytoplasm] -> AMP [endoplasmic_reticulum] + Lauroyl Coenzyme A [endoplasmic_reticulum] + Diphosphate [endoplasmic_reticulum]
   Genes: Acsl3

681. Long-Chain-Fatty-Acid Coenzyme A Ligase
   ATP [endoplasmic_reticulum] + CoA [endoplasmic_reticulum] + Dodecanoic Acid [endoplasmic_reticulum] + 13.8719 prot_Q2XU92 [cytoplasm] -> AMP [endoplasmic_reticulum] + Lauroyl Coenzyme A [endoplasmic_reticulum] + Diphosphate [endoplasmic_reticulum]
   Genes: Acsbg2

682. Long-Chain-Fatty-Acid Coenzyme A Ligase
   ATP [endoplasmic_reticulum] + CoA [endoplasmic_reticulum] + Dodecanoic Acid [endoplasmic_reticulum] + 5.5421 prot_O35488 [cytoplasm] -> AMP [endoplasmic_reticulum] + Lauroyl Coenzyme A [endoplasmic_reticulum] + Diphosphate [endoplasmic_reticulum]
   Genes: Slc27a2

683. Long-Chain-Fatty-Acid Coenzyme A Ligase
   ATP [endoplasmic_reticulum] + CoA [endoplasmic_reticulum] + Dodecanoic Acid [endoplasmic_reticulum] + 0.00151309 prot_A0A1B0GRS8 [cytoplasm] -> AMP [endoplasmic_reticulum] + Lauroyl Coenzyme A [endoplasmic_reticulum] + Diphosphate [endoplasmic_reticulum]
   Genes: Acsl1

684. Long-Chain-Fatty-Acid Coenzyme A Ligase
   ATP [endoplasmic_reticulum] + CoA [endoplasmic_reticulum] + Dodecanoic Acid [endoplasmic_reticulum] + 9.34967 prot_B1ARG5 [cytoplasm] -> AMP [endoplasmic_reticulum] + Lauroyl Coenzyme A [endoplasmic_reticulum] + Diphosphate [endoplasmic_reticulum]
   Genes: Acsl6

685. Long-Chain-Fatty-Acid Coenzyme A Ligase
   ATP [endoplasmic_reticulum] + CoA [endoplasmic_reticulum] + Dodecanoic Acid [endoplasmic_reticulum] + 2457.99 prot_A0A286YCF3 [cytoplasm] -> AMP [endoplasmic_reticulum] + Lauroyl Coenzyme A [endoplasmic_reticulum] + Diphosphate [endoplasmic_reticulum]
   Genes: Acsl5

686. Long-Chain-Fatty-Acid Coenzyme A Ligase
   Tridecanoic Acid [endoplasmic_reticulum] + ATP [endoplasmic_reticulum] + CoA [endoplasmic_reticulum] + 1.50764 prot_Q9QUJ7 [cytoplasm] -> Tridecanoyl Coenzyme A [endoplasmic_reticulum] + AMP [endoplasmic_reticulum] + Diphosphate [endoplasmic_reticulum]
   Genes: Acsl4

687. Long-Chain-Fatty-Acid Coenzyme A Ligase
   Tridecanoic Acid [endoplasmic_reticulum] + ATP [endoplasmic_reticulum] + CoA [endoplasmic_reticulum] + 386.645 prot_D3YZ56 [cytoplasm] -> Tridecanoyl Coenzyme A [endoplasmic_reticulum] + AMP [endoplasmic_reticulum] + Diphosphate [endoplasmic_reticulum]
   Genes: Acsbg1

688. Long-Chain-Fatty-Acid Coenzyme A Ligase
   Tridecanoic Acid [endoplasmic_reticulum] + ATP [endoplasmic_reticulum] + CoA [endoplasmic_reticulum] + 14.3669 prot_D3Z4I4 [cytoplasm] -> Tridecanoyl Coenzyme A [endoplasmic_reticulum] + AMP [endoplasmic_reticulum] + Diphosphate [endoplasmic_reticulum]
   Genes: Acsl3

689. Long-Chain-Fatty-Acid Coenzyme A Ligase
   Tridecanoic Acid [endoplasmic_reticulum] + ATP [endoplasmic_reticulum] + CoA [endoplasmic_reticulum] + 13.64 prot_Q2XU92 [cytoplasm] -> Tridecanoyl Coenzyme A [endoplasmic_reticulum] + AMP [endoplasmic_reticulum] + Diphosphate [endoplasmic_reticulum]
   Genes: Acsbg2

690. Long-Chain-Fatty-Acid Coenzyme A Ligase
   Tridecanoic Acid [endoplasmic_reticulum] + ATP [endoplasmic_reticulum] + CoA [endoplasmic_reticulum] + 5.5421 prot_O35488 [cytoplasm] -> Tridecanoyl Coenzyme A [endoplasmic_reticulum] + AMP [endoplasmic_reticulum] + Diphosphate [endoplasmic_reticulum]
   Genes: Slc27a2

691. Long-Chain-Fatty-Acid Coenzyme A Ligase
   Tridecanoic Acid [endoplasmic_reticulum] + ATP [endoplasmic_reticulum] + CoA [endoplasmic_reticulum] + 0.00151309 prot_A0A1B0GRS8 [cytoplasm] -> Tridecanoyl Coenzyme A [endoplasmic_reticulum] + AMP [endoplasmic_reticulum] + Diphosphate [endoplasmic_reticulum]
   Genes: Acsl1

692. Long-Chain-Fatty-Acid Coenzyme A Ligase
   Tridecanoic Acid [endoplasmic_reticulum] + ATP [endoplasmic_reticulum] + CoA [endoplasmic_reticulum] + 9.34967 prot_B1ARG5 [cytoplasm] -> Tridecanoyl Coenzyme A [endoplasmic_reticulum] + AMP [endoplasmic_reticulum] + Diphosphate [endoplasmic_reticulum]
   Genes: Acsl6

693. Long-Chain-Fatty-Acid Coenzyme A Ligase
   Tridecanoic Acid [endoplasmic_reticulum] + ATP [endoplasmic_reticulum] + CoA [endoplasmic_reticulum] + 2457.99 prot_A0A286YCF3 [cytoplasm] -> Tridecanoyl Coenzyme A [endoplasmic_reticulum] + AMP [endoplasmic_reticulum] + Diphosphate [endoplasmic_reticulum]
   Genes: Acsl5

694. Long-Chain-Fatty-Acid Coenzyme A Ligase
   ATP [endoplasmic_reticulum] + CoA [endoplasmic_reticulum] + 1.50764 prot_Q9QUJ7 [cytoplasm] + Tetradecanoic Acid [endoplasmic_reticulum] -> AMP [endoplasmic_reticulum] + Diphosphate [endoplasmic_reticulum] + Myristoyl Coenzyme A [endoplasmic_reticulum]
   Genes: Acsl4

695. Long-Chain-Fatty-Acid Coenzyme A Ligase
   ATP [endoplasmic_reticulum] + CoA [endoplasmic_reticulum] + 386.645 prot_D3YZ56 [cytoplasm] + Tetradecanoic Acid [endoplasmic_reticulum] -> AMP [endoplasmic_reticulum] + Diphosphate [endoplasmic_reticulum] + Myristoyl Coenzyme A [endoplasmic_reticulum]
   Genes: Acsbg1

696. Long-Chain-Fatty-Acid Coenzyme A Ligase
   ATP [endoplasmic_reticulum] + CoA [endoplasmic_reticulum] + 14.3669 prot_D3Z4I4 [cytoplasm] + Tetradecanoic Acid [endoplasmic_reticulum] -> AMP [endoplasmic_reticulum] + Diphosphate [endoplasmic_reticulum] + Myristoyl Coenzyme A [endoplasmic_reticulum]
   Genes: Acsl3

697. Long-Chain-Fatty-Acid Coenzyme A Ligase
   ATP [endoplasmic_reticulum] + CoA [endoplasmic_reticulum] + 13.1483 prot_Q2XU92 [cytoplasm] + Tetradecanoic Acid [endoplasmic_reticulum] -> AMP [endoplasmic_reticulum] + Diphosphate [endoplasmic_reticulum] + Myristoyl Coenzyme A [endoplasmic_reticulum]
   Genes: Acsbg2

698. Long-Chain-Fatty-Acid Coenzyme A Ligase
   ATP [endoplasmic_reticulum] + CoA [endoplasmic_reticulum] + 5.5421 prot_O35488 [cytoplasm] + Tetradecanoic Acid [endoplasmic_reticulum] -> AMP [endoplasmic_reticulum] + Diphosphate [endoplasmic_reticulum] + Myristoyl Coenzyme A [endoplasmic_reticulum]
   Genes: Slc27a2

699. Long-Chain-Fatty-Acid Coenzyme A Ligase
   ATP [endoplasmic_reticulum] + CoA [endoplasmic_reticulum] + 0.00151309 prot_A0A1B0GRS8 [cytoplasm] + Tetradecanoic Acid [endoplasmic_reticulum] -> AMP [endoplasmic_reticulum] + Diphosphate [endoplasmic_reticulum] + Myristoyl Coenzyme A [endoplasmic_reticulum]
   Genes: Acsl1

700. Long-Chain-Fatty-Acid Coenzyme A Ligase
   ATP [endoplasmic_reticulum] + CoA [endoplasmic_reticulum] + 9.34967 prot_B1ARG5 [cytoplasm] + Tetradecanoic Acid [endoplasmic_reticulum] -> AMP [endoplasmic_reticulum] + Diphosphate [endoplasmic_reticulum] + Myristoyl Coenzyme A [endoplasmic_reticulum]
   Genes: Acsl6

701. Long-Chain-Fatty-Acid Coenzyme A Ligase
   ATP [endoplasmic_reticulum] + CoA [endoplasmic_reticulum] + 2457.99 prot_A0A286YCF3 [cytoplasm] + Tetradecanoic Acid [endoplasmic_reticulum] -> AMP [endoplasmic_reticulum] + Diphosphate [endoplasmic_reticulum] + Myristoyl Coenzyme A [endoplasmic_reticulum]
   Genes: Acsl5

702. Long-Chain-Fatty-Acid Coenzyme A Ligase
   5Z-Tetradecenoic Acid [endoplasmic_reticulum] + ATP [endoplasmic_reticulum] + CoA [endoplasmic_reticulum] + 1.50764 prot_Q9QUJ7 [cytoplasm] -> 5Z-Tetradecenoyl Coenzyme A [endoplasmic_reticulum] + AMP [endoplasmic_reticulum] + Diphosphate [endoplasmic_reticulum]
   Genes: Acsl4

703. Long-Chain-Fatty-Acid Coenzyme A Ligase
   5Z-Tetradecenoic Acid [endoplasmic_reticulum] + ATP [endoplasmic_reticulum] + CoA [endoplasmic_reticulum] + 386.645 prot_D3YZ56 [cytoplasm] -> 5Z-Tetradecenoyl Coenzyme A [endoplasmic_reticulum] + AMP [endoplasmic_reticulum] + Diphosphate [endoplasmic_reticulum]
   Genes: Acsbg1

704. Long-Chain-Fatty-Acid Coenzyme A Ligase
   5Z-Tetradecenoic Acid [endoplasmic_reticulum] + ATP [endoplasmic_reticulum] + CoA [endoplasmic_reticulum] + 14.3669 prot_D3Z4I4 [cytoplasm] -> 5Z-Tetradecenoyl Coenzyme A [endoplasmic_reticulum] + AMP [endoplasmic_reticulum] + Diphosphate [endoplasmic_reticulum]
   Genes: Acsl3

705. Long-Chain-Fatty-Acid Coenzyme A Ligase
   5Z-Tetradecenoic Acid [endoplasmic_reticulum] + ATP [endoplasmic_reticulum] + CoA [endoplasmic_reticulum] + 8.90564 prot_Q2XU92 [cytoplasm] -> 5Z-Tetradecenoyl Coenzyme A [endoplasmic_reticulum] + AMP [endoplasmic_reticulum] + Diphosphate [endoplasmic_reticulum]
   Genes: Acsbg2

706. Long-Chain-Fatty-Acid Coenzyme A Ligase
   5Z-Tetradecenoic Acid [endoplasmic_reticulum] + ATP [endoplasmic_reticulum] + CoA [endoplasmic_reticulum] + 5.5421 prot_O35488 [cytoplasm] -> 5Z-Tetradecenoyl Coenzyme A [endoplasmic_reticulum] + AMP [endoplasmic_reticulum] + Diphosphate [endoplasmic_reticulum]
   Genes: Slc27a2

707. Long-Chain-Fatty-Acid Coenzyme A Ligase
   5Z-Tetradecenoic Acid [endoplasmic_reticulum] + ATP [endoplasmic_reticulum] + CoA [endoplasmic_reticulum] + 0.00151309 prot_A0A1B0GRS8 [cytoplasm] -> 5Z-Tetradecenoyl Coenzyme A [endoplasmic_reticulum] + AMP [endoplasmic_reticulum] + Diphosphate [endoplasmic_reticulum]
   Genes: Acsl1

708. Long-Chain-Fatty-Acid Coenzyme A Ligase
   5Z-Tetradecenoic Acid [endoplasmic_reticulum] + ATP [endoplasmic_reticulum] + CoA [endoplasmic_reticulum] + 9.34967 prot_B1ARG5 [cytoplasm] -> 5Z-Tetradecenoyl Coenzyme A [endoplasmic_reticulum] + AMP [endoplasmic_reticulum] + Diphosphate [endoplasmic_reticulum]
   Genes: Acsl6

709. Long-Chain-Fatty-Acid Coenzyme A Ligase
   5Z-Tetradecenoic Acid [endoplasmic_reticulum] + ATP [endoplasmic_reticulum] + CoA [endoplasmic_reticulum] + 2457.99 prot_A0A286YCF3 [cytoplasm] -> 5Z-Tetradecenoyl Coenzyme A [endoplasmic_reticulum] + AMP [endoplasmic_reticulum] + Diphosphate [endoplasmic_reticulum]
   Genes: Acsl5

710. Long-Chain-Fatty-Acid Coenzyme A Ligase
   ATP [endoplasmic_reticulum] + CoA [endoplasmic_reticulum] + 1.50764 prot_Q9QUJ7 [cytoplasm] + 9E-Tetradecenoic Acid (N-C14:1) [endoplasmic_reticulum] -> 9E-Tetradecenoyl Coenzyme A [endoplasmic_reticulum] + AMP [endoplasmic_reticulum] + Diphosphate [endoplasmic_reticulum]
   Genes: Acsl4

711. Long-Chain-Fatty-Acid Coenzyme A Ligase
   ATP [endoplasmic_reticulum] + CoA [endoplasmic_reticulum] + 386.645 prot_D3YZ56 [cytoplasm] + 9E-Tetradecenoic Acid (N-C14:1) [endoplasmic_reticulum] -> 9E-Tetradecenoyl Coenzyme A [endoplasmic_reticulum] + AMP [endoplasmic_reticulum] + Diphosphate [endoplasmic_reticulum]
   Genes: Acsbg1

712. Long-Chain-Fatty-Acid Coenzyme A Ligase
   ATP [endoplasmic_reticulum] + CoA [endoplasmic_reticulum] + 14.3669 prot_D3Z4I4 [cytoplasm] + 9E-Tetradecenoic Acid (N-C14:1) [endoplasmic_reticulum] -> 9E-Tetradecenoyl Coenzyme A [endoplasmic_reticulum] + AMP [endoplasmic_reticulum] + Diphosphate [endoplasmic_reticulum]
   Genes: Acsl3

713. Long-Chain-Fatty-Acid Coenzyme A Ligase
   ATP [endoplasmic_reticulum] + CoA [endoplasmic_reticulum] + 18.044 prot_Q2XU92 [cytoplasm] + 9E-Tetradecenoic Acid (N-C14:1) [endoplasmic_reticulum] -> 9E-Tetradecenoyl Coenzyme A [endoplasmic_reticulum] + AMP [endoplasmic_reticulum] + Diphosphate [endoplasmic_reticulum]
   Genes: Acsbg2

714. Long-Chain-Fatty-Acid Coenzyme A Ligase
   ATP [endoplasmic_reticulum] + CoA [endoplasmic_reticulum] + 5.5421 prot_O35488 [cytoplasm] + 9E-Tetradecenoic Acid (N-C14:1) [endoplasmic_reticulum] -> 9E-Tetradecenoyl Coenzyme A [endoplasmic_reticulum] + AMP [endoplasmic_reticulum] + Diphosphate [endoplasmic_reticulum]
   Genes: Slc27a2

715. Long-Chain-Fatty-Acid Coenzyme A Ligase
   ATP [endoplasmic_reticulum] + CoA [endoplasmic_reticulum] + 0.00151309 prot_A0A1B0GRS8 [cytoplasm] + 9E-Tetradecenoic Acid (N-C14:1) [endoplasmic_reticulum] -> 9E-Tetradecenoyl Coenzyme A [endoplasmic_reticulum] + AMP [endoplasmic_reticulum] + Diphosphate [endoplasmic_reticulum]
   Genes: Acsl1

716. Long-Chain-Fatty-Acid Coenzyme A Ligase
   ATP [endoplasmic_reticulum] + CoA [endoplasmic_reticulum] + 9.34967 prot_B1ARG5 [cytoplasm] + 9E-Tetradecenoic Acid (N-C14:1) [endoplasmic_reticulum] -> 9E-Tetradecenoyl Coenzyme A [endoplasmic_reticulum] + AMP [endoplasmic_reticulum] + Diphosphate [endoplasmic_reticulum]
   Genes: Acsl6

717. Long-Chain-Fatty-Acid Coenzyme A Ligase
   ATP [endoplasmic_reticulum] + CoA [endoplasmic_reticulum] + 2457.99 prot_A0A286YCF3 [cytoplasm] + 9E-Tetradecenoic Acid (N-C14:1) [endoplasmic_reticulum] -> 9E-Tetradecenoyl Coenzyme A [endoplasmic_reticulum] + AMP [endoplasmic_reticulum] + Diphosphate [endoplasmic_reticulum]
   Genes: Acsl5

718. Long-Chain-Fatty-Acid Coenzyme A Ligase
   7Z-Tetradecenoic Acid [endoplasmic_reticulum] + ATP [endoplasmic_reticulum] + CoA [endoplasmic_reticulum] + 1.50764 prot_Q9QUJ7 [cytoplasm] -> Cis-Myrist-7-Enoyl Coenzyme A [endoplasmic_reticulum] + AMP [endoplasmic_reticulum] + Diphosphate [endoplasmic_reticulum]
   Genes: Acsl4

719. Long-Chain-Fatty-Acid Coenzyme A Ligase
   7Z-Tetradecenoic Acid [endoplasmic_reticulum] + ATP [endoplasmic_reticulum] + CoA [endoplasmic_reticulum] + 386.645 prot_D3YZ56 [cytoplasm] -> Cis-Myrist-7-Enoyl Coenzyme A [endoplasmic_reticulum] + AMP [endoplasmic_reticulum] + Diphosphate [endoplasmic_reticulum]
   Genes: Acsbg1

720. Long-Chain-Fatty-Acid Coenzyme A Ligase
   7Z-Tetradecenoic Acid [endoplasmic_reticulum] + ATP [endoplasmic_reticulum] + CoA [endoplasmic_reticulum] + 14.3669 prot_D3Z4I4 [cytoplasm] -> Cis-Myrist-7-Enoyl Coenzyme A [endoplasmic_reticulum] + AMP [endoplasmic_reticulum] + Diphosphate [endoplasmic_reticulum]
   Genes: Acsl3

721. Long-Chain-Fatty-Acid Coenzyme A Ligase
   7Z-Tetradecenoic Acid [endoplasmic_reticulum] + ATP [endoplasmic_reticulum] + CoA [endoplasmic_reticulum] + 8.98588 prot_Q2XU92 [cytoplasm] -> Cis-Myrist-7-Enoyl Coenzyme A [endoplasmic_reticulum] + AMP [endoplasmic_reticulum] + Diphosphate [endoplasmic_reticulum]
   Genes: Acsbg2

722. Long-Chain-Fatty-Acid Coenzyme A Ligase
   7Z-Tetradecenoic Acid [endoplasmic_reticulum] + ATP [endoplasmic_reticulum] + CoA [endoplasmic_reticulum] + 5.5421 prot_O35488 [cytoplasm] -> Cis-Myrist-7-Enoyl Coenzyme A [endoplasmic_reticulum] + AMP [endoplasmic_reticulum] + Diphosphate [endoplasmic_reticulum]
   Genes: Slc27a2

723. Long-Chain-Fatty-Acid Coenzyme A Ligase
   7Z-Tetradecenoic Acid [endoplasmic_reticulum] + ATP [endoplasmic_reticulum] + CoA [endoplasmic_reticulum] + 0.00151309 prot_A0A1B0GRS8 [cytoplasm] -> Cis-Myrist-7-Enoyl Coenzyme A [endoplasmic_reticulum] + AMP [endoplasmic_reticulum] + Diphosphate [endoplasmic_reticulum]
   Genes: Acsl1

724. Long-Chain-Fatty-Acid Coenzyme A Ligase
   7Z-Tetradecenoic Acid [endoplasmic_reticulum] + ATP [endoplasmic_reticulum] + CoA [endoplasmic_reticulum] + 9.34967 prot_B1ARG5 [cytoplasm] -> Cis-Myrist-7-Enoyl Coenzyme A [endoplasmic_reticulum] + AMP [endoplasmic_reticulum] + Diphosphate [endoplasmic_reticulum]
   Genes: Acsl6

725. Long-Chain-Fatty-Acid Coenzyme A Ligase
   7Z-Tetradecenoic Acid [endoplasmic_reticulum] + ATP [endoplasmic_reticulum] + CoA [endoplasmic_reticulum] + 2457.99 prot_A0A286YCF3 [cytoplasm] -> Cis-Myrist-7-Enoyl Coenzyme A [endoplasmic_reticulum] + AMP [endoplasmic_reticulum] + Diphosphate [endoplasmic_reticulum]
   Genes: Acsl5

726. Long-Chain-Fatty-Acid Coenzyme A Ligase
   ATP [endoplasmic_reticulum] + CoA [endoplasmic_reticulum] + 1.50764 prot_Q9QUJ7 [cytoplasm] + Pentadecanoic Acid [endoplasmic_reticulum] -> AMP [endoplasmic_reticulum] + Diphosphate [endoplasmic_reticulum] + Pentadecanoyl Coenzyme A [endoplasmic_reticulum]
   Genes: Acsl4

727. Long-Chain-Fatty-Acid Coenzyme A Ligase
   ATP [endoplasmic_reticulum] + CoA [endoplasmic_reticulum] + 386.645 prot_D3YZ56 [cytoplasm] + Pentadecanoic Acid [endoplasmic_reticulum] -> AMP [endoplasmic_reticulum] + Diphosphate [endoplasmic_reticulum] + Pentadecanoyl Coenzyme A [endoplasmic_reticulum]
   Genes: Acsbg1

728. Long-Chain-Fatty-Acid Coenzyme A Ligase
   ATP [endoplasmic_reticulum] + CoA [endoplasmic_reticulum] + 14.3669 prot_D3Z4I4 [cytoplasm] + Pentadecanoic Acid [endoplasmic_reticulum] -> AMP [endoplasmic_reticulum] + Diphosphate [endoplasmic_reticulum] + Pentadecanoyl Coenzyme A [endoplasmic_reticulum]
   Genes: Acsl3

729. Long-Chain-Fatty-Acid Coenzyme A Ligase
   ATP [endoplasmic_reticulum] + CoA [endoplasmic_reticulum] + 12.7804 prot_Q2XU92 [cytoplasm] + Pentadecanoic Acid [endoplasmic_reticulum] -> AMP [endoplasmic_reticulum] + Diphosphate [endoplasmic_reticulum] + Pentadecanoyl Coenzyme A [endoplasmic_reticulum]
   Genes: Acsbg2

730. Long-Chain-Fatty-Acid Coenzyme A Ligase
   ATP [endoplasmic_reticulum] + CoA [endoplasmic_reticulum] + 5.5421 prot_O35488 [cytoplasm] + Pentadecanoic Acid [endoplasmic_reticulum] -> AMP [endoplasmic_reticulum] + Diphosphate [endoplasmic_reticulum] + Pentadecanoyl Coenzyme A [endoplasmic_reticulum]
   Genes: Slc27a2

731. Long-Chain-Fatty-Acid Coenzyme A Ligase
   ATP [endoplasmic_reticulum] + CoA [endoplasmic_reticulum] + 0.00151309 prot_A0A1B0GRS8 [cytoplasm] + Pentadecanoic Acid [endoplasmic_reticulum] -> AMP [endoplasmic_reticulum] + Diphosphate [endoplasmic_reticulum] + Pentadecanoyl Coenzyme A [endoplasmic_reticulum]
   Genes: Acsl1

732. Long-Chain-Fatty-Acid Coenzyme A Ligase
   ATP [endoplasmic_reticulum] + CoA [endoplasmic_reticulum] + 9.34967 prot_B1ARG5 [cytoplasm] + Pentadecanoic Acid [endoplasmic_reticulum] -> AMP [endoplasmic_reticulum] + Diphosphate [endoplasmic_reticulum] + Pentadecanoyl Coenzyme A [endoplasmic_reticulum]
   Genes: Acsl6

733. Long-Chain-Fatty-Acid Coenzyme A Ligase
   ATP [endoplasmic_reticulum] + CoA [endoplasmic_reticulum] + 2457.99 prot_A0A286YCF3 [cytoplasm] + Pentadecanoic Acid [endoplasmic_reticulum] -> AMP [endoplasmic_reticulum] + Diphosphate [endoplasmic_reticulum] + Pentadecanoyl Coenzyme A [endoplasmic_reticulum]
   Genes: Acsl5

734. Long-Chain-Fatty-Acid Coenzyme A Ligase
   7Z-Hexadecenoic Acid [endoplasmic_reticulum] + ATP [endoplasmic_reticulum] + CoA [endoplasmic_reticulum] + 1.50764 prot_Q9QUJ7 [cytoplasm] -> 7Z-Hexadecenoyl Coenzyme A [endoplasmic_reticulum] + AMP [endoplasmic_reticulum] + Diphosphate [endoplasmic_reticulum]
   Genes: Acsl4

735. Long-Chain-Fatty-Acid Coenzyme A Ligase
   7Z-Hexadecenoic Acid [endoplasmic_reticulum] + ATP [endoplasmic_reticulum] + CoA [endoplasmic_reticulum] + 386.645 prot_D3YZ56 [cytoplasm] -> 7Z-Hexadecenoyl Coenzyme A [endoplasmic_reticulum] + AMP [endoplasmic_reticulum] + Diphosphate [endoplasmic_reticulum]
   Genes: Acsbg1

736. Long-Chain-Fatty-Acid Coenzyme A Ligase
   7Z-Hexadecenoic Acid [endoplasmic_reticulum] + ATP [endoplasmic_reticulum] + CoA [endoplasmic_reticulum] + 14.3669 prot_D3Z4I4 [cytoplasm] -> 7Z-Hexadecenoyl Coenzyme A [endoplasmic_reticulum] + AMP [endoplasmic_reticulum] + Diphosphate [endoplasmic_reticulum]
   Genes: Acsl3

737. Long-Chain-Fatty-Acid Coenzyme A Ligase
   7Z-Hexadecenoic Acid [endoplasmic_reticulum] + ATP [endoplasmic_reticulum] + CoA [endoplasmic_reticulum] + 8.96209 prot_Q2XU92 [cytoplasm] -> 7Z-Hexadecenoyl Coenzyme A [endoplasmic_reticulum] + AMP [endoplasmic_reticulum] + Diphosphate [endoplasmic_reticulum]
   Genes: Acsbg2

738. Long-Chain-Fatty-Acid Coenzyme A Ligase
   7Z-Hexadecenoic Acid [endoplasmic_reticulum] + ATP [endoplasmic_reticulum] + CoA [endoplasmic_reticulum] + 5.5421 prot_O35488 [cytoplasm] -> 7Z-Hexadecenoyl Coenzyme A [endoplasmic_reticulum] + AMP [endoplasmic_reticulum] + Diphosphate [endoplasmic_reticulum]
   Genes: Slc27a2

739. Long-Chain-Fatty-Acid Coenzyme A Ligase
   7Z-Hexadecenoic Acid [endoplasmic_reticulum] + ATP [endoplasmic_reticulum] + CoA [endoplasmic_reticulum] + 0.00151309 prot_A0A1B0GRS8 [cytoplasm] -> 7Z-Hexadecenoyl Coenzyme A [endoplasmic_reticulum] + AMP [endoplasmic_reticulum] + Diphosphate [endoplasmic_reticulum]
   Genes: Acsl1